Path2Models BMID000000142296: Lysine degradation
Organism: Streptococcus suis SS12
1 reaction and 1 gene.
The model assigns no subsystems; reactions are grouped by the KEGG pathway of their KEGG reaction, so a group may be only a fragment of its pathway. Arrows are two-way because the pipeline did not curate directions.

- CoA + acetoacetyl-CoA(4-) ⇌ 2 acetyl-CoA(4-) in the intracellular. Acetyl-CoA:acetyl-CoA C-acetyltransferase (EC 2.3.1.16, 2.3.1.9), encoded by SSU12_1588.